Lactobacillus rhamnosus strain 708_LRHA (Tjmoutinho/Lactobacillus): Peptidoglycan biosynthesis
Organism: Lacticaseibacillus rhamnosus
7 reactions and 5 genes.
The model file names no subsystems; reactions are grouped by the subsystem or pathway that their identifiers have in BiGG, VMH, KEGG or MetaCyc, so a group may be only a fragment of its pathway.

1. UDP-N-acetylmuramoyl-L-alanyl-D-glutamate:L-lysine gamma-ligase (ADP-forming) (rxn02009_c), EC 6.3.2.7
   ATP + L-Lysine + UDP-N-acetylmuramoyl-L-alanyl-D-glutamate <-> ADP + Phosphate + H+ + UDP-N-acetylmuramoyl-L-alanyl-D-glutamyl-L-lysine  (cytosol)
   Genes: 47715__SBML_DOTnSBML_DOT__peg_._1947

2. Undecaprenyl-diphosphate phosphohydrolase (rxn03901_c), EC 3.6.1.27
   H2O + Bactoprenyl diphosphate -> Phosphate + 2 H+ + Undecaprenylphosphate  (cytosol)
   Genes: 47715__SBML_DOTnSBML_DOT__peg_._1533

3. UDPMurAc(oyl-L-Ala-D-gamma-Glu-L-Lys-D-Ala-D-Ala):undecaprenyl-phosphate phospho-N-acetylmuramoyl-pentapeptide-transferase (rxn03903_c), EC 2.7.8.13
   Undecaprenylphosphate + UDPMurAc(oyl-L-Ala-D-gamma-Glu-L-Lys-D-Ala-D-Ala) <-> UMP + MurAc(oyl-L-Ala-D-gamma-Glu-L-Lys-D-Ala-D-Ala)-diphospho- undecaprenol  (cytosol)
   Genes: 47715__SBML_DOTnSBML_DOT__peg_._2310

4. UDP-N-acetylmuramoyl-L-alanyl-gamma-D-glutamyl-meso-2,6-diaminopimeloyl-D-alanyl-D-alanine:undecaprenyl-phosphate phospho-N-acetylmuramoyl-pentapeptide-transferase (rxn03904_c), EC 2.7.8.13
   Undecaprenylphosphate + UDP-N-acetylmuramoyl-L-alanyl-D-glutamyl-6-carboxy-L-lysyl-D-alanyl- D-alanine <-> UMP + Undecaprenyl-diphospho-N-acetylmuramoyl-L-alanyl-D-glutamyl-meso-2-6-diaminopimeloyl-D-alanyl-D-alanine  (cytosol)
   Genes: 47715__SBML_DOTnSBML_DOT__peg_._2310

5. UDP-N-acetyl-D-glucosamine:undecaprenyl-diphospho-N-acetylmuramoyl-L-alanyl-gamma-D-glutamyl-meso-2,6-diaminopimeloyl-D-alanyl-D-alanine 4-beta-N-acetylglucosaminlytransferase (rxn03408_c), EC 2.4.1.227
   UDP-N-acetylglucosamine + Undecaprenyl-diphospho-N-acetylmuramoyl-L-alanyl-D-glutamyl-meso-2-6-diaminopimeloyl-D-alanyl-D-alanine <-> UDP + Undecaprenyl-diphospho-N-acetylmuramoyl--N-acetylglucosamine-L-ala-D-glu-meso-2-6-diaminopimeloyl-D-ala-D-ala  (cytosol)
   Genes: 47715__SBML_DOTnSBML_DOT__peg_._2308

6. UDP-N-acetyl-D-glucosamine:N-acetyl-alpha-D-muramyl(oyl-L-Ala-gamma-D-Glu-L-Lys-D-Ala-D-Ala)-diphosphoundecaprenol 4-beta-N-acetylglucosaminlytransferase (rxn03933_c), EC 2.4.1.227
   UDP-N-acetylglucosamine + MurAc(oyl-L-Ala-D-gamma-Glu-L-Lys-D-Ala-D-Ala)-diphospho- undecaprenol <-> UDP + Undecaprenyl-diphospho-N-acetylmuramoyl-(N-acetylglucosamine)-L-alanyl-gamma-D-glutamyl-L-lysyl-D-alanyl-D-alanine  (cytosol)
   Genes: 47715__SBML_DOTnSBML_DOT__peg_._2308

7. Undecaprenyl-diphospho-N-acetylmuramoyl-(N-acetylglucosamine)-L-alanyl-gamma-D-glutamyl-L-lysyl-D-alanyl-D-alanine:ammonia ligase (ADP-forming) (rxn03407_c), EC 6.3.5.-
   ATP + NH3 + Undecaprenyl-diphospho-N-acetylmuramoyl-(N-acetylglucosamine)-L-alanyl-gamma-D-glutamyl-L-lysyl-D-alanyl-D-alanine -> ADP + Phosphate + H+ + Undecaprenyl-diphospho-N-acetylmuramoyl-(N-acetylglucosamine)-L-alanyl-D-isoglutaminyl-L-lysyl-D-alanyl-D-alanine  (cytosol)
   Genes: 47715__SBML_DOTnSBML_DOT__peg_._560

Genes: 47715__SBML_DOTnSBML_DOT__peg_._2308, 47715__SBML_DOTnSBML_DOT__peg_._2310, 47715__SBML_DOTnSBML_DOT__peg_._1947, 47715__SBML_DOTnSBML_DOT__peg_._560, 47715__SBML_DOTnSBML_DOT__peg_._1533